One subsystem of 23_shewanella_colwelliana_gca_001735525 (hariszaf/metabolic_toy_model), a genome-scale metabolic model of an organism or community that the file does not name: 7 reactions and 5 genes.
The model file names no subsystems; reactions are grouped by the subsystem or pathway that their identifiers have in BiGG, VMH, KEGG or MetaCyc, so a group may be only a fragment of its pathway.

- ATP + BIOT → PPi + Biotinyl-5-AMP in the cytosol. Biotin:CoA ligase (AMP-forming) (EC 6.2.1.11, 6.3.4.10, 6.3.4.11), encoded by ENSB:gqw9JL3I5adJWT4.
- Biotinyl-5-AMP + Apo-[carboxylase] ⇌ AMP + H+ + Holo-[carboxylase] in the cytosol. Biotinyl-5'-AMP:apo-[carboxylase] ligase (AMP-forming) (EC 6.3.4.10, 6.3.4.11, 6.3.4.15), encoded by ENSB:gqw9JL3I5adJWT4.
- L-Alanine + H+ + Pimeloyl-CoA → CoA + CO2 + 8-Amino-7-oxononanoate in the cytosol. 6-Carboxyhexanoyl-CoA:L-alanine C-carboxyhexanoyltransferase (decarboxylating) (EC 2.3.1.47), encoded by ENSB:9e_uXMM9uQwaTMb.
- S-Adenosyl-L-methionine + 8-Amino-7-oxononanoate ⇌ 7-8-Diaminononanoate + S-Adenosyl-4-methylthio-2-oxobutanoate in the cytosol. S-Adenosyl-L-methionine:8-amino-7-oxononanoate aminotransferase (EC 2.6.1.62), encoded by ENSB:nRqadzYOuCjImZz.
- ATP + CO2 + 7-8-Diaminononanoate → ADP + Phosphate + 3 H+ + Dethiobiotin in the cytosol. 7,8-Diaminononanoate:carbon-dioxide cyclo-ligase (EC 6.3.3.3), encoded by ENSB:dNg5ljTZ-8HyuJ8.
- H2O + O-[S-(6-methoxycarbonylhexanoyl)pantetheine-4'-phosphoryl]-L-serine(1-) residue ⇌ Methanol + 7-Hydroxy-7-oxoheptanoyl-[acyl-carrier protein] in the cytosol. pimelyl-[acyl-carrier protein] methyl ester hydrolase (EC 3.1.1.85), encoded by ENSB:n3SK9GSIhUJhGF2.
- L-Alanine + H+ + 7-Hydroxy-7-oxoheptanoyl-[acyl-carrier protein] → CO2 + 8-Amino-7-oxononanoate + ACP in the cytosol. RXN-11484 (EC 2.3.1.47), encoded by ENSB:9e_uXMM9uQwaTMb.

Subsystem: Biotin metabolism